Pyrimidine metabolism in Campylobacter jejuni subsp. jejuni M1
Subsystem of 645464.3 (emmamglass/Bacterial_Pathogens_GENRE_Database), a genome-scale metabolic model of Campylobacter jejuni subsp. jejuni M1. It holds 39 reactions and 48 genes.
The model file names no subsystems; reactions are grouped by the subsystem or pathway that their identifiers have in BiGG, VMH, KEGG or MetaCyc, so a group may be only a fragment of its pathway.
Gene identifiers with a prefix, such as cju:C8J_0451, appear to be sequence matches in KEGG and can belong to other species.

reaction | equation | compartment | EC | gene rule | PMID
rxn05848_c: UTP:RNA uridylyltransferase | PPi -> UTP | cytosol | 2.7.7.48, 2.7.7.52, 2.7.7.6 | cju:C8J_0451 or cje:Cj1273c or cju:C8J_0452 or cjj:CJJ81176_1582 | -
rxn33242_c: CTP synthase | H2O + ATP + L-Glutamine + UTP -> ADP + Phosphate + L-Glutamate + CTP + 2 H+ | cytosol | 6.3.4.2 | hhm:BN341_18130 or cjm:CJM1_0025 | -
rxn00407_c: CTP aminohydrolase | H2O + CTP + H+ <-> NH3 + UTP | cytosol | 3.5.4.13 | cjj:CJJ81176_1309 | -
rxn32058_c: Utp:Ammonia Ligase (Adp-Forming) | ATP + NH3 + UTP -> ADP + Phosphate + CTP + 2 H+ | cytosol | 6.3.4.2 | hhm:BN341_18130 or cjm:CJM1_0025 | -
rxn32981_c: ATP:CDP phosphotransferase | ATP + CDP <-> ADP + CTP | cytosol | 2.7.4.6 | cju:C8J_0309 | -
rxn33550_c: ATP:UDP phosphotransferase | ATP + UDP <-> ADP + UTP | cytosol | 2.7.4.6 | cju:C8J_0309 | -
rxn05847_c: Ctp:Rna Cytidylyltransferase (Dna-Directed) | PPi -> CTP | cytosol | 2.7.7.48, 2.7.7.6 | cju:C8J_0451 or cje:Cj1273c or cju:C8J_0452 or cjj:CJJ81176_1582 | -
rxn05843_c: Polyribonucleotide:Phosphate Uridylyltransferase | Phosphate -> UDP | cytosol | 2.7.7.8 | cju:C8J_1197 | -
rxn05845_c: Polyribonucleotide:Phosphate Cytidylyltransferase | Phosphate -> CDP | cytosol | 2.7.7.8 | cju:C8J_1197 | -
rxn30430_c: 2'-Deoxycytidine diphosphate:oxidized-thioredoxin 2'-oxidoreductase | CDP + trdrd <-> dCDP + H2O + trdox | cytosol | 1.17.4.1 | cjm:CJM1_0022 or cje:Cj0231c | -
rxn32308_c: Dcdp Phosphotransferase | ATP + dCDP <-> ADP + dCTP | cytosol | 2.7.4.6 | cju:C8J_0309 | -
rxn32567_c: Dctp Deaminase | H2O + H+ + dCTP <-> NH3 + dUTP | cytosol | 3.5.4.13 | cjj:CJJ81176_1309 | -
rxn32257_c: Dutp Pyrophosphatase | dUTP + H2O -> PPi + 2 H+ + dUMP | cytosol | 3.6.1.19, 3.6.1.23 | cju:C8J_1293 | -
rxn30447_c: ATP:dUMP phosphotransferase | dUMP + ATP + H+ <-> ADP + dUDP | cytosol | 2.7.4.4, 2.7.4.9 | cjm:CJM1_0740 | -
rxn30431_c: 2'-Deoxyuridine 5'-diphosphate:oxidized-thioredoxin | trdrd + UDP <-> dUDP + trdox + H2O | cytosol | 1.17.4.1 | cjm:CJM1_0022 or cje:Cj0231c | -
rxn33340_c: Dudp Phosphotransferase | ATP + dUDP <-> ADP + dUTP | cytosol | 2.7.4.6 | cju:C8J_0309 | -
rxn32758_c: Thioredoxin Reductase (Nadph) | NADPH + H+ + trdox <-> NADP + trdrd | cytosol | 1.6.4.5, 1.8.1.9 | tsm:ASU32_13775 or cjm:CJM1_0149 or cju:C8J_0520 | -
rxn29956_c: 5'-Nucleotidase (Dump) | H2O + dUMP -> Deoxyuridine + Phosphate | cytosol | 3.1.3.5 | cjm:CJM1_0275 or fsa:C5Q98_00870 | -
rxn04464_c: 5,10-Methylenetetrahydrofolate,Nadph:Dump C-Methyltransferase | 5-10-Methylenetetrahydrofolate + dUMP + FADH2 <-> FAD + Tetrahydrofolate + dTMP | cytosol | 2.1.1.148 | cje:Cj0026c | -
rxn33672_c: Thymidylate Kinase | dTMP + ATP + H+ <-> dTDP + ADP | cytosol | 2.7.4.12, 2.7.4.13, 2.7.4.9 | cjm:CJM1_0740 | -
rxn32898_c: Dtdp Phosphotransferase | ATP + dTDP <-> ADP + TTP | cytosol | 2.7.4.6 | cju:C8J_0309 | -
rxn29955_c: 5'-nucleotidase (dTMP) | H2O + dTMP -> Thymidine + Phosphate | cytosol | 3.1.3.35, 3.1.3.5 | cjm:CJM1_0275 or fsa:C5Q98_00870 | -
rxn05818_c: Deoxycytidine Triphosphate:Dna Deoxynucleotidyltransferase (Dna-Directed) | PPi -> dCTP | cytosol | 2.7.7.7 | cjm:CJM1_0561 or cju:C8J_0685 or gen:GM3709_1375 or cjm:CJM1_0002 or tsu:Tresu_0136 or sti:Sthe_0940 or mro:MROS_1790 or neq:NEQ068 or rgn:RGna_12450 or cju:C8J_0425 or cju:C8J_0589 or cju:C8J_1103 or cpo:COPRO5265_0458 or ren:EF513_00845 or cju:C8J_0315 | -
rxn05819_c: Deoxythymidine Triphosphate:Dna Deoxynucleotidyltransferase (Dna-Directed) | PPi -> TTP | cytosol | 2.7.7.7 | cjm:CJM1_0561 or cju:C8J_0685 or gen:GM3709_1375 or cjm:CJM1_0002 or tsu:Tresu_0136 or sti:Sthe_0940 or mro:MROS_1790 or neq:NEQ068 or rgn:RGna_12450 or cju:C8J_0425 or cju:C8J_0589 or cju:C8J_1103 or cpo:COPRO5265_0458 or ren:EF513_00845 or cju:C8J_0315 | -
rxn15049_c: Cytidine-5'-Monophosphate Phosphoribohydrolase | H2O + CMP <-> Cytosine + alpha-D-Ribose 5-phosphate | cytosol | 3.2.2.10 | gni:GNIT_2476 | -
rxn29952_c: 5'-Nucleotidase (Dcmp) | dCMP + H2O -> Deoxycytidine + Phosphate | cytosol | 3.1.3.-, 3.1.3.5 | cjm:CJM1_0275 or fsa:C5Q98_00870 | -
rxn32982_c: Cytidine-5'-Monophosphate Phosphohydrolase | H2O + CMP -> Cytidine + Phosphate | cytosol | 3.1.3.5, 3.1.3.91 | cjm:CJM1_0275 | -
rxn38244_c: ODCase | Orotidylic acid + H+ -> CO2 + UMP | cytosol | 4.1.1.23 | cjj:CJJ81176_0404 | -
rxn32095_c: Ump Kinase | ATP + H+ + UMP <-> ADP + UDP | cytosol | 2.7.4.14, 2.7.4.22, 2.7.4.4 | cjj:CJJ81176_1290 | -
rxn31059_c: Rxnqt-4150 | H2O + UMP -> Uridine + Phosphate | cytosol | 3.1.3.5 | cjm:CJM1_0275 | -
rxn38243_c: OPRT | PPi + H+ + Orotidylic acid <-> PRPP + Orotate | cytosol | 2.4.2.10 | cju:C8J_0211 | -
rxn29942_c: UMP diphosphorylase | Uracil + PRPP -> UMP + PPi + H+ | cytosol | 2.4.2.9 | cjm:CJM1_1268 | -
rxn31423_c: (S)-dihydroorotate:quinone oxidoreductase | Chinone + S-Dihydroorotate <-> Orotate + Quinol | cytosol | 1.3.5.2 | cju:C8J_0755 | -
rxn00714_c: P1,P4-Bis(5'-Uridyl)-Tetraphosphate Uridylohydrolase | UppppU + H2O -> UTP + H+ + UMP | cytosol | 3.6.1.17 | nox:C5F49_07400 | -
rxn16149_c: 3-Hydroxypropionate:Nadp+ Oxidoreductase | Hydracrylic acid + NADP <-> 3-Oxopropanoate + NADPH + H+ | cytosol | 1.1.1.-, 1.1.1.298 | cju:C8J_0780 | -
rxn00107_c: Atp:2'-Deoxy-5-Hydroxymethylcytidine-5'-Diphosphate Phosphotransferase | 2'-Deoxy-5-hydroxymethylcytidine-5'-diphosphate + ATP <-> 2'-Deoxy-5-hydroxymethylcytidine-5'-triphosphate + ADP | cytosol | 2.7.4.6 | cju:C8J_0309 | -
rxn38060_c: CARBPSYN-RXN | H2O + 2 ATP + L-Glutamine + H2CO3 -> 2 ADP + Phosphate + L-Glutamate + 2 H+ + Carbamoylphosphate | cytosol | 6.3.5.5 | cju:C8J_1399 or haxi:HAALTHF_04080n or cjm:CJM1_0262 | -
rxn35448_c: ASPCARBTRANS-RXN | Carbamoylphosphate + L-Aspartate -> N-Carbamoyl-L-aspartate + Phosphate + H+ | cytosol | 2.1.3.2 | cju:C8J_1039 | -
rxn35449_c: Dihydroorotase | H+ + N-Carbamoyl-L-aspartate <-> S-Dihydroorotate + H2O | cytosol | 3.5.2.3 | cjm:CJM1_0242 or cju:C8J_1139 | -